One subsystem of AGORA2 Enterococcus faecium UAA725, a genome-scale metabolic model of Enterococcus faecium UAA725, version 2.01: 3 reactions and 3 genes.

reaction | equation | compartment | EC | gene rule | PMID
Superoxide Dismutase | 2 H+ + 2 superoxide → Hydrogen peroxide + O2 | cytosol | 1.15.1.1 | SKK_RS12960 | -
hydrogen peroxide reductase (thioredoxin) | Hydrogen peroxide + Reduced thioredoxin → 2 H2O + Oxidized thioredoxin | cytosol | 1.11.1.7 | SKK_RS16805 | -
Hydrogen-Peroxide:Hydrogen-Peroxide Oxidoreductase Ec:1.11.1.6 | 2 Hydrogen peroxide → 2 H2O + O2 | cytosol | 1.11.1.6 | SKK_RS11015 | -

Genes: SKK_RS12960, SKK_RS16805, SKK_RS11015

Subsystem: ROS detoxification